AGORA2 Enterococcus faecalis CH136: Nucleotide salvage pathway
Organism: Enterococcus faecalis CH136
4 reactions and 4 genes.

1. Adenine Phosphoribosyltransferase (ADPT), EC 2.4.2.7, 2.4.2.8
   Adenine + 5-Phospho-alpha-D-ribose 1-diphosphate -> AMP + Diphosphate  (cytosol)
   Genes: UME_RS12235
   Rhea 16612; KEGG R00190; MetaNetX MNXR95482

2. Guanine Phosphoribosyltransferase (GUAPRT), EC 2.4.2.22, 2.4.2.7, 2.4.2.8
   Guanine + 5-Phospho-alpha-D-ribose 1-diphosphate -> GMP + Diphosphate  (cytosol)
   Genes: UME_RS05190
   Rhea 25427; KEGG R01229; MetaNetX MNXR100409

3. Hypoxanthine Phosphoribosyltransferase (Hypoxanthine) (HXPRT), EC 2.4.2.8
   Hypoxanthine + 5-Phospho-alpha-D-ribose 1-diphosphate -> IMP + Diphosphate  (cytosol)
   Genes: UME_RS05190
   Rhea 17976; KEGG R01132; MetaNetX MNXR100752

4. uracil phosphoribosyltransferase (UPPRT), EC 2.4.2.9
   5-Phospho-alpha-D-ribose 1-diphosphate + uracil -> Diphosphate + UMP  (cytosol)
   Genes: (UME_RS15565 or UME_RS12395) and UME_RS12395
   KEGG R00966; MetaNetX MNXR105142

Genes: UME_RS12235, UME_RS05190, UME_RS15565, UME_RS12395